Murein Biosynthesis in Salmonella enterica subsp. enterica serovar Typhimurium str. LT2
Subsystem of salmonella_fbc (bmoreau/cobrapy), a genome-scale metabolic model of Salmonella enterica subsp. enterica serovar Typhimurium str. LT2. It holds 15 reactions and 9 genes.

reaction | equation | compartment | EC | gene rule | PMID
murein polymerizing transglycosylase | 2 Undecaprenyl-diphospho-N-acetylmuramoyl-N-acetylglucosamine-L-ala-D-glu-meso-2-6-diaminopimeloyl-D-ala-D-ala [cytoplasm] => 2 H [cytoplasm] + 2 Undecaprenyl-diphosphate [cytoplasm] + two-linked-disacharide-pentapeptide-murein-units-uncrosslinked-middle-of-chain [periplasm] | several | - | pbpC or mrcB or mrcA | -
murein crosslinking transpeptidase 1A A2pm D ala  periplasm | two-linked-disacharide-pentapeptide-murein-units-uncrosslinked-middle-of-chain => two-disacharide-linked-murein-units-pentapeptide-crosslinked-tetrapeptide-A2pm-D-ala--middle-of-chain + D-Alanine | periplasm | - | ftsI or mrdA or mrcB or mrcA | -
murein D D carboxypeptidase murein5px4p  periplasm | H2O + two-disacharide-linked-murein-units-pentapeptide-crosslinked-tetrapeptide-A2pm-D-ala--middle-of-chain => two-disacharide-linked-murein-units-tetrapeptide-corsslinked-tetrapeptide-A2pm-D-ala--middle-of-chain + D-Alanine | periplasm | 3.4.16.4 | dacA or dacB or dacC or dacD | -
murein L D carboxypeptidase murein5px4p  periplasm | H2O + two-disacharide-linked-murein-units-pentapeptide-crosslinked-tetrapeptide-A2pm-D-ala--middle-of-chain => two-disacharide-linked-murein-units-tripeptide-crosslinked-tetrapeptide-A2pm-D-ala--middle-of-chain + D-Alanyl-D-alanine | periplasm | 3.4.17.13 | - | -
murein crosslinking transpeptidase 1B A2pm A2pm  periplasm | two-linked-disacharide-pentapeptide-murein-units-uncrosslinked-middle-of-chain => D-Alanyl-D-alanine + two-disacharide-linked-murein-units-pentapeptide-corsslinked-tripeptide-A2pm-A2pm--middle-of-chain | periplasm | - | mrcB or mrcA | -
murein L D carboxypeptidase murein5px3p  periplasm | two-disacharide-linked-murein-units-pentapeptide-corsslinked-tripeptide-A2pm-A2pm--middle-of-chain + H2O => two-disacharide-linked-murein-units-tripeptide-crosslinked-tripeptide-A2pm-A2pm--middle-of-chain + D-Alanyl-D-alanine | periplasm | 3.4.17.13 | - | -
murein D D carboxypeptidase murein5p5p  periplasm | H2O + two-linked-disacharide-pentapeptide-murein-units-uncrosslinked-middle-of-chain => two-linked-disacharide-pentapeptide-and-tetrapeptide-murein-units-uncrosslinked-middle-of-chain + D-Alanine | periplasm | 3.4.16.4 | dacA or dacB or dacC or dacD | -
murein D D carboxypeptidase murein5p4p  periplasm | H2O + two-linked-disacharide-pentapeptide-and-tetrapeptide-murein-units-uncrosslinked-middle-of-chain => two-linked-disacharide-tetrapeptide-murein-units-uncrosslinked-middle-of-chain + D-Alanine | periplasm | 3.4.16.4 | dacA or dacB or dacC or dacD | -
murein L D carboxypeptidase murein4p4p  periplasm | H2O + two-linked-disacharide-tetrapeptide-murein-units-uncrosslinked-middle-of-chain => two-linked-disacharide-tetrapeptide-and-tripeptide-murein-units-uncrosslinked-middle-of-chain + D-Alanine | periplasm | 3.4.17.13 | - | -
murein L D carboxypeptidase murein4p3p  periplasm | two-linked-disacharide-tetrapeptide-and-tripeptide-murein-units-uncrosslinked-middle-of-chain + H2O => D-Alanine + two-linked-disacharide-tripeptide-murein-units-uncrosslinked-middle-of-chain | periplasm | 3.4.17.13 | - | -
murein L D carboxypeptidase murein5p5p  periplasm | two-linked-disacharide-pentapeptide-murein-units-uncrosslinked-middle-of-chain + H2O => two-linked-disacharide-pentapeptide-and-tripeptide-murein-units-uncrosslinked-middle-of-chain + D-Alanyl-D-alanine | periplasm | 3.4.17.13 | - | -
murein D D carboxypeptidase murein5p3p  periplasm | H2O + two-linked-disacharide-pentapeptide-and-tripeptide-murein-units-uncrosslinked-middle-of-chain => D-Alanine + two-linked-disacharide-tetrapeptide-and-tripeptide-murein-units-uncrosslinked-middle-of-chain | periplasm | 3.4.16.4 | dacA or dacB or dacC or dacD | -
murein polymerizing transglycosylase 2 three linked units | two-linked-disacharide-pentapeptide-murein-units-uncrosslinked-middle-of-chain [periplasm] + Undecaprenyl-diphospho-N-acetylmuramoyl-N-acetylglucosamine-L-ala-D-glu-meso-2-6-diaminopimeloyl-D-ala-D-ala [cytoplasm] => Undecaprenyl-diphosphate [cytoplasm] + three-linked-disacharide-pentapeptide-murein-units-uncrosslinked-middle-of-chain [periplasm] + H [cytoplasm] | several | - | mrcB or pbpC or mrcA | -
murein crosslinking transpeptidase 1A A2pm D ala  periplasm | three-linked-disacharide-pentapeptide-murein-units-uncrosslinked-middle-of-chain => three-disacharide-linked-murein-units-pentapeptide-crosslinked-tetrapeptide-A2pm-D-ala-tetrapeptide-corsslinked-tetrapeptide-A2pm-D-ala--middle-of-chain + 2 D-Alanine | periplasm | - | ftsI or mrdA or mrcA or mrcB | -
murein D D carboxypeptidase murein5px4px4p  periplasm | three-disacharide-linked-murein-units-pentapeptide-crosslinked-tetrapeptide-A2pm-D-ala-tetrapeptide-corsslinked-tetrapeptide-A2pm-D-ala--middle-of-chain + H2O => three-disacharide-linked-murein-units-tetrapeptide-crosslinked-tetrapeptide-A2pm-D-ala--tetrapeptide-corsslinked-tetrapeptide-A2pm-D-ala--middle-of-chain + D-Alanine | periplasm | 3.4.16.4 | dacA or dacB or dacC or dacD | -

Genes: ftsI, mrdA, mrcB, mrcA, dacA, dacB, dacC, dacD, pbpC